Sulfur metabolism - Thalassotalea sp. LPB0316
KEGG pathway thab00920
Organism: Thalassotalea sp. LPB0316 (Prokaryotes > Bacteria > other Gammaproteobacteria > Thalassotalea)
Projected from a reference pathway through KEGG orthologs, so not all of it need apply to this organism.
Class: Metabolism > Energy metabolism

Assimilatory sulfate reduction, sulfate => H2S (module M00176, complete in this genome)
1. Sulfate <=> Adenylyl sulfate. ATP + Sulfate <=> Diphosphate + Adenylyl sulfate (R00529, EC 2.7.7.4). Catalysed by sulfate adenylyltransferase subunit 1: cysN (LP316_08600); sulfate adenylyltransferase subunit 2: cysD (LP316_08590).
2. Adenylyl sulfate => 3'-Phosphoadenylyl sulfate. ATP + Adenylyl sulfate <=> ADP + 3'-Phosphoadenylyl sulfate (R00509, EC 2.7.1.25). Catalysed by adenylylsulfate kinase: cysC (LP316_08610).
3. 3'-Phosphoadenylyl sulfate => Sulfite. Thioredoxin + 3'-Phosphoadenylyl sulfate <=> Thioredoxin disulfide + Sulfite + Adenosine 3',5'-bisphosphate (R02021, EC 1.8.4.8). Catalysed by phosphoadenosine phosphosulfate reductase: cysH (LP316_01310).
4. Sulfite <=> Hydrogen sulfide. Hydrogen sulfide + 3 NADP+ + 3 H2O <=> Sulfite + 3 NADPH + 3 H+ (R00858, EC 1.8.1.2). Catalysed by sulfite reductase (NADPH) flavoprotein alpha-component: LP316_01320; sulfite reductase (NADPH) hemoprotein beta-component: cysI (LP316_01315).

Cysteine biosynthesis, serine => cysteine (module M00021, complete in this genome)
1. L-Serine => O-Acetyl-L-serine. L-Serine + Acetyl-CoA <=> O-Acetyl-L-serine + CoA (R00586, EC 2.3.1.30). Catalysed by serine O-acetyltransferase: LP316_04170, LP316_04525, cysE (LP316_14030).
2. O-Acetyl-L-serine + Hydrogen sulfide => L-Cysteine. O-Acetyl-L-serine + Hydrogen sulfide <=> L-Cysteine + Acetate (R00897, EC 2.5.1.47). Catalysed by cysteine synthase: cysK (LP316_10340).

Dimethylsulfoniopropionate (DMSP) degradation, demethylation pathway, DMSP => methanethiol (module M00990, partly present)
1. S,S-Dimethyl-beta-propiothetin => 3-(Methylthio)propanoate. Reaction R10333. No gene is listed for this step.
2. 3-(Methylthio)propanoate => 3-(Methylthio)propanoyl-CoA. ATP + 3-(Methylthio)propanoate + CoA <=> AMP + Diphosphate + 3-(Methylthio)propanoyl-CoA (R10820, EC 6.2.1.44). Catalysed by 3-(methylthio)propionyl---CoA ligase: LP316_03645.
3. 3-(Methylthio)propanoyl-CoA => 3-(Methylthio)acryloyl-CoA. 3-(Methylthio)propanoyl-CoA + Acceptor <=> 3-(Methylthio)acryloyl-CoA + Reduced acceptor (R11130, EC 1.3.99.41). Catalysed by 3-(methylsulfanyl)propanoyl-CoA dehydrogenase: LP316_04980, LP316_07020.
4. 3-(Methylthio)acryloyl-CoA => Methanethiol + Acetaldehyde. Reaction R10936. No gene is listed for this step.

Further reactions
- 3'-Phosphoadenylyl sulfate => Adenylyl sulfate. 3'-Phosphoadenylyl sulfate + H2O <=> Adenylyl sulfate + Orthophosphate (R00508, EC 3.1.3.7). Catalysed by 3'(2'), 5'-bisphosphate nucleotidase: cysQ (LP316_04680).
- O-Succinyl-L-homoserine + Hydrogen sulfide => Succinate + L-Homocysteine. O-Succinyl-L-homoserine + Hydrogen sulfide <=> L-Homocysteine + Succinate (R01288, EC 2.5.1.48). Catalysed by cystathionine gamma-synthase: metB (LP316_04380).
- Thiosulfate => Sulfite. Thiosulfate + Cyanide ion <=> Sulfite + Thiocyanate (R01931, EC 2.8.1.1). Catalysed by thiosulfate sulfurtransferase: glpE (LP316_04020).
- L-Homoserine => O-Succinyl-L-homoserine. Succinyl-CoA + L-Homoserine <=> CoA + O-Succinyl-L-homoserine (R01777, EC 2.3.1.46). Catalysed by homoserine O-succinyltransferase/O-acetyltransferase: metA (LP316_14760).

Modules complete in this genome
- Cysteine biosynthesis, serine => cysteine (M00021)
- Assimilatory sulfate reduction, sulfate => H2S (M00176)
